Exchange/demand reaction in Streptococcus pneumoniae GA44378
Subsystem of AGORA2 Streptococcus pneumoniae GA44378, a genome-scale metabolic model of Streptococcus pneumoniae GA44378, version 2.01. It holds 157 reactions and 110 genes.

reaction | equation | compartment | EC | gene rule | PMID
Demand for ATP, Cytosolic | ATP + Water → ADP + proton + hydrogenphosphate | cytosol | - | - | -
DNA replication | → DNA replication | cytosol | - | SPAR82_RS08960 and SPAR82_RS10625 and unknown gene and SPAR82_RS07490 and SPAR82_RS06870 and SPAR82_RS08135 and SPAR82_RS08750 and (SPAR82_RS09395 or SPAR82_RS08210) and SPAR82_RS08380 and SPAR82_RS07130 and SPAR82_RS11405 and SPAR82_RS08880 and SPAR82_RS11540 and SPAR82_RS08360 and unknown gene and SPAR82_RS06625 and SPAR82_RS12280 and SPAR82_RS07295 and SPAR82_RS12285 and SPAR82_RS14460 and SPAR82_RS07065 and SPAR82_RS14455 and SPAR82_RS07055 | -
Protein biosynthesis | → Protein biosynthesis | cytosol | - | SPAR82_RS04320 and SPAR82_RS04430 and SPAR82_RS04295 and SPAR82_RS10320 and unknown gene and SPAR82_RS04385 and SPAR82_RS14250 and SPAR82_RS13855 and SPAR82_RS04335 and SPAR82_RS08325 and SPAR82_RS13020 and SPAR82_RS05280 and SPAR82_RS04715 and SPAR82_RS09755 and SPAR82_RS04420 and SPAR82_RS05305 and SPAR82_RS04350 and SPAR82_RS11015 and SPAR82_RS04360 and SPAR82_RS04345 and SPAR82_RS14505 and SPAR82_RS04305 and SPAR82_RS10620 and SPAR82_RS08335 and SPAR82_RS04330 and SPAR82_RS04375 and SPAR82_RS11150 and SPAR82_RS10995 and SPAR82_RS04370 and SPAR82_RS05175 and SPAR82_RS09140 and SPAR82_RS04315 and SPAR82_RS09110 and SPAR82_RS04720 and SPAR82_RS04310 and SPAR82_RS13925 and SPAR82_RS09890 and SPAR82_RS04525 and SPAR82_RS06765 and SPAR82_RS06980 and SPAR82_RS04380 and SPAR82_RS14375 and SPAR82_RS13625 and SPAR82_RS03745 and SPAR82_RS07625 and SPAR82_RS06380 and SPAR82_RS13580 and SPAR82_RS14305 and SPAR82_RS04390 and SPAR82_RS05830 and SPAR82_RS07630 and SPAR82_RS05785 and SPAR82_RS10035 and (SPAR82_RS13930 or SPAR82_RS13195 or SPAR82_RS07685) and SPAR82_RS13730 and SPAR82_RS10325 and SPAR82_RS06070 and SPAR82_RS04355 and unknown gene and SPAR82_RS05885 and SPAR82_RS04300 and SPAR82_RS04290 and SPAR82_RS04325 and SPAR82_RS04410 and SPAR82_RS05290 and SPAR82_RS04365 and SPAR82_RS04595 and SPAR82_RS04415 and SPAR82_RS13810 and SPAR82_RS05840 and SPAR82_RS09750 and SPAR82_RS04340 and SPAR82_RS06675 and SPAR82_RS10630 and SPAR82_RS04590 and SPAR82_RS05285 and SPAR82_RS11535 | -
RNA transcription | → RNA transcription | cytosol | - | SPAR82_RS08785 and SPAR82_RS06695 and SPAR82_RS10715 and unknown gene and SPAR82_RS08885 and SPAR82_RS08780 and SPAR82_RS12855 and SPAR82_RS13345 and SPAR82_RS12860 and SPAR82_RS08140 and SPAR82_RS05715 and unknown gene and SPAR82_RS04425 | -
Boundary reactions, cytosol, leaves the system: 5-deoxyribose; 5-Methylthio-D-ribose; Hydroquinone; Sodium; Ubiquinol-8; teichuronic acid (GlcA + GalNac, 45 repeating unit).
Boundary reactions, cytosol, both ways: 4,5-dihydroxy-2,3-pentanedione; Produced biomass; Peptidoglycan polymer (n-1 subunits).
Boundary reactions, extracellular space, both ways: meso-2,6-Diaminoheptanedioate; 4-Aminobenzoate; 4-Amino-5-hydroxymethyl-2-methylpyrimidine; 7-Aminoclonazepam; Tyr-194 of apo-glycogenin protein (primer for glycogen synthesis); Acetate; Acetaldehyde; N-acetyl-D-glucosamine; N-acetylneuraminate; Adenine; Adenosylcobalamin; L-alanine; L-alanyl-L-aspartate; L-alanyl-L-glutamine; L-alanyl-L-glutamate; L-alanylglycine; L-alanyl-L-histidine; L-alanyl-L-leucine; L-alanyl-L-threonine; 7-Amino Nitrozepam; L-arabinose; Arbutin; L-arginine; L-asparagine; L-aspartate; Biotin; calcium(2+); Cadmium; cellobiose; L-cysteinylglycine; Chloramphenicol; Chloride; Carbon dioxide; Co2+; Cu2+; L-cysteine; Clonazepam; Gemcitabine; 2,2-Difluorodeoxyuridine; Ethanol; formaldehyde; Fe2+; Fe3+; Folate; Formate; D-Fructose; D-Galactose; galactitol; D-Glucosamine; glycolaldehyde; D-glucose; D-glucuronate; L-glutamine; L-glutamate; Glycine; Glycyl-L-asparagine; Glycyl-L-aspartate; glycine betaine; Glycerol; Gly-Cys; Glycyl-L-glutamine; Glycyl-L-glutamate; glycogen, structure 2 (glycogenin-1,6-{7[1,4-Glc], 4[1,4-Glc]}); glycogen, structure 4 (glycogenin-1,6-{2[1,4-Glc], [1,4-Glc]}); glycogen, structure 5 (glycogenin-2[1,4-Glc]); Glycylleucine; Glycyl-L-methionine; Glycylphenylalanine; Glycylproline; Glycyl-L-tyrosine; proton; Water; Hydrogen sulfide; hyaluronan; hyaluronan degradation product 1; hyaluronan biosynthesis, precursor 1; Hg2+; L-histidine; L-isoleucine; Chicory inulin; potassium; Kestose (2 fru, 1 glc inulin-type fructo-oligosaccharide); Kestopentaose (4 fru, 1 glc inulin-type fructo-oligosaccharide); Kestotetraose (3 fru, 1 glc inulin-type fructo-oligosaccharide); L-lactate; Lactulose; Lactose; L-leucine; L-lysine; Maltose; Maltohexaose; maltotriose; D-Mannose; mannotriose (beta-1,4); D-Methionine; L-methionine; L-methionyl-L-alanine; L-methionine-R-sulfoxide; L-Methionine Sulfoxide; magnesium; Mn2+; D-Mannitol; Menaquinone 7; Sodium; Nicotinate; Nicotinamide; Nitrosochloramphenicol; Ammonium; NMN; Nitrate; Nitrazepam, Benzalin, Neozepam; O2; Ornithine; Lead; L-phenylalanine; Protoheme; hydrogenphosphate; (R)-Pantothenate; L-proline; Putrescine; Pyridoxine; Ubiquinone-8; Raffinose; Riboflavin; Salicin; D-glucitol; sulfate; Spermidine; Stachyose; Succinate; Sucrose; Thiamin; L-threonine; trimethylamine; Trimethylamine N-oxide; Trehalose; L-tryptophan; L-tyrosine; uracil; Urea; L-valine; Xanthine; aldehydo-D-xylose; Zinc.